Path2Models BMID000000142028: Glutathione metabolism
Organism: Escherichia coli O157:H7 (strain TW14359 / EHEC)
19 reactions and 18 genes.
The model assigns no subsystems; reactions are grouped by the KEGG pathway of their KEGG reaction, so a group may be only a fragment of its pathway. Arrows are two-way because the pipeline did not curate directions.

1. D-glucose-6-phosphate:NADP+ 1-oxidoreductase (MNXR2456_i), EC 1.1.1.49
   H(+) + 6-O-phosphono-D-glucono-1,5-lactone + NADPH ⇌ NADP(+) + beta-D-glucose 6-phosphate(2-)  (intracellular)
   Genes: ECSP_2426

2. 6-phospho-D-gluconate:NADP+ 2-oxidoreductase (decarboxylating) (MNXR2793_i), EC 1.1.1.-, 1.1.1.44
   CO(2) + D-ribulose 5-phosphate(2-) + NADPH ⇌ 6-phosphonatooxy-D-gluconate + NADP(+)  (intracellular)
   Genes: ECSP_2780

3. Isocitrate:NADP+ oxidoreductase (decarboxylating) (MNXR31729_i), EC 1.1.1.42
   CO(2) + 2-oxoglutarate + NADPH ⇌ NADP(+) + isocitrate(3-)  (intracellular)
   Genes: ECSP_1516

4. glutathione:NADP+ oxidoreductase (MNXR2826_i), EC 1.6.4.2, 1.8.1.7
   H(+) + glutathione disulfide(2-) + NADPH ⇌ NADP(+) + 2 glutathione  (intracellular)
   Genes: ECSP_4480

5. glutathione:hydrogen-peroxide oxidoreductase (MNXR2828_i), EC 1.11.1.9
   hydrogen peroxide + 2 glutathione ⇌ glutathione disulfide(2-) + 2 H2O  (intracellular)
   Genes: ECSP_2277

6. gamma-L-glutamyl-L-cysteine:glycine ligase (ADP-forming) (MNXR2832_i), EC 6.3.2.3
   H(+) + glutathione + ADP + phosphate ⇌ glycine + ATP + L-gamma-glutamyl-L-cysteinate(1-)  (intracellular)
   Genes: ECSP_3918

7. L-glutamate:L-cysteine gamma-ligase (ADP-forming) (MNXR32879_i), EC 6.3.2.2
   H(+) + L-gamma-glutamyl-L-cysteinate(1-) + ADP + phosphate ⇌ ATP + L-cysteine zwitterion + L-glutamate  (intracellular)
   Genes: ECSP_3635

8. L-cysteinylglycine dipeptidase (MNXR718_i), EC 3.4.11.1, 3.4.11.2, 3.4.11.23, 3.4.13.-, 3.4.13.18, 3.4.13.3
   H2O + L-cysteinylglycine ⇌ glycine + L-cysteine zwitterion  (intracellular)
   Genes: ECSP_1037 or ECSP_5361 or ECSP_3467 or ECSP_0271

9. R04951 (MNXR15854_i), EC 3.4.11.1, 3.4.11.2, 3.4.11.23, 3.4.13.-
   H2O + R-S-Cysteinylglycine ⇌ S-alkyl-L-cysteine + glycine  (intracellular)
   Genes: ECSP_1037 or ECSP_5361 or ECSP_3467 or ECSP_0271

10. (5-Glutamyl)-peptide:amino-acid 5-glutamyltransferase (MNXR48635_i), EC 2.3.2.2
   H2O + R-S-Glutathione ⇌ H(+) + R-S-Cysteinylglycine + L-glutamate  (intracellular)
   Genes: ECSP_4399

11. glutathione gamma-glutamylaminopeptidase (MNXR31648_i), EC 2.3.2.2, 3.4.11.4, 3.4.19.13
   H2O + glutathione ⇌ L-cysteinylglycine + L-glutamate  (intracellular)
   Genes: ECSP_4399

12. glutathione:L-amino-acid 5-glutamyltransferase (MNXR54737_i), EC 2.3.2.2
   H(+) + an L-amino acid + glutathione ⇌ 5-L-glutamyl amino acid + L-cysteinylglycine  (intracellular)
   Genes: ECSP_4399

13. RX:glutathione R-transferase (MNXR51629_i), EC 2.5.1.18
   hexyl group + R-S-Glutathione ⇌ glutathione + RX  (intracellular)
   Genes: ECSP_2200 or ECSP_3177

14. gamma-L-glutamyl-L-cysteinyl-glycine:spermidine ligase (ADP-forming) (MNXR2823_i), EC 6.3.1.8, 6.3.1.9
   H(+) + glutathionylspermidinium(2+) + ADP + phosphate ⇌ spermidine(3+) + ATP + glutathione  (intracellular)
   Genes: ECSP_3967

15. gamma-L-glutamyl-L-cysteinyl-glycine:spermidine amidase (MNXR2822_i), EC 3.5.1.-, 3.5.1.78
   spermidine(3+) + glutathione ⇌ glutathionylspermidinium(2+) + H2O  (intracellular)
   Genes: ECSP_3967

16. S-adenosylmethioninamine:putrescine 3-aminopropyltransferase (MNXR4892_i), EC 2.5.1.16
   H(+) + spermidine(3+) + 5'-S-methyl-5'-thioadenosine ⇌ putrescine + S-adenosylmethioninaminium  (intracellular)
   Genes: ECSP_0122

17. S-adenosylmethioninamine:spermidine 3-aminopropyltransferase (MNXR4895_i), EC 2.5.1.16, 2.5.1.22
   H(+) + 5'-S-methyl-5'-thioadenosine + spermine(4+) ⇌ spermidine(3+) + S-adenosylmethioninaminium  (intracellular)
   Genes: ECSP_0122

18. S-adenosylmethioninamine:cadaverine 3-aminopropyltransferase (MNXR60752_i), EC 2.5.1.16
   H(+) + 5'-S-methyl-5'-thioadenosine + aminopropylcadaverine ⇌ S-adenosylmethioninaminium + cadaverine  (intracellular)
   Genes: ECSP_0122

19. L-ornithine carboxy-lyase (putrescine-forming) (MNXR3986_i), EC 4.1.1.17
   H(+) + L-ornithinium(1+) ⇌ putrescine + CO(2)  (intracellular)
   Genes: ECSP_0738 or ECSP_3937